Fischerella-sp-NIES-3754 (paromita98/RECONSTRUCTION-OF-GENOME-SCALE-METABOLIC-MODEL): L-tyrosine biosynthesis III
Organism: an organism or community that the file does not name
3 reactions and 2 genes.

- Chorismate → Prephenate in the cytosol. Chorismate pyruvatemutase (EC 5.4.99.5), no gene assigned. KEGG R01715; MetaNetX MNXR96708.
- Oxaloacetate + Pretyrosine ⇌ L-Aspartate + Prephenate in the cytosol. L-arogenate:2-oxoglutarate aminotransferase (EC 2.6.1.78), encoded by NZ_AP017305_1_1701530_1700427 or NZ_AP017305_1_3475754_3476911. KEGG R01731; MetaNetX MNXR107146.
- 2-Oxoglutarate + Pretyrosine ⇌ L-Glutamate + Prephenate in the cytosol. L-arogenate:2-oxoglutarate aminotransferase (EC 2.6.1.79), encoded by NZ_AP017305_1_3475754_3476911. KEGG R07276; MetaNetX MNXR110959.